Generated by homology with MetaCyc database (JunGeng/Microbiota-D3): poly(glycerol phosphate) wall teichoic acid biosynthesis
Organism: Streptococcus equinus
3 reactions and 3 genes.

- di-trans,octa-cis-undecaprenyl phosphate + UDP-N-acetyl-alpha-D-glucosamine → N-acetyl-alpha-D-glucosaminyldiphospho-ditrans,octacis-undecaprenol + UMP in the system. undecaprenyl-phosphate N-acetylglucosaminyl 1-phosphate transferase;UDP-N-acetylglucosaminemdashundecaprenyl-phosphate N-acetylglucosaminephosphotransferase (EC 2.7.8.33), encoded by WP_024344760.1.
- D-Ala-DltC + L-1-PHOSPHATIDYL-GLYCEROL → 1-Phosphatidyl-2-O-D-Ala-Glycerol + ACP in the system. D-alanine carrier protein:PG D-alanyltransferase, encoded by WP_045798429.1.
- ATP + D-alanine + ACP → AMP + D-Ala-DltC + diphosphate in the system. D-alanine--[D-alanyl carrier protein] ligase;D-alanine--[D-alanine carrier protein] ligase (EC 6.2.1.54), encoded by WP_045798428.1.